One subsystem of AGORA2 Enterococcus faecalis ATCC 27959, a genome-scale metabolic model of Enterococcus faecalis ATCC 27959, version 2.01: 7 reactions and 12 genes.

reaction | equation | compartment | EC | gene rule | PMID
diaminohydroxyphosphoribosylaminopyrimidine deaminase | 2,5-Diamino-6-hydroxy-4-(5-phosphoribosylamino)-pyrimidine + H2O + H+ → 5-Amino-6-(5-phosphoribosylamino)uracil + Ammonium | cytosol | 3.5.4.26 | WP_002372189.1 | -
Ferroxidase | 4 Fe2+ + 4 H+ + O2 → 4 Fe3+ + 2 H2O | cytosol | 1.16.3.1 | UOA_RS15985 | -
GTP diphosphokinase | ATP + GTP → AMP + Guanosine 3-diphosphate 5-triphosphate + H+ | cytosol | 2.7.6.5 | UOA_RS10820 or (WP_002362545.1 or WP_002357079.1 or WP_002356484.1 or UOA_RS13150) | -
5-Nucleotidase (dTMP) | H2O + NMN → phosphate + N-Ribosylnicotinamide | cytosol | 3.1.3.35, 3.1.3.5, 3.1.3.89 | WP_002386325.1 or UOA_RS16735 | -
Riboflavin Kinase | ATP + Riboflavin → ADP + FMN + H+ | cytosol | 2.7.1.26 | 1158676.3.938_17_19.peg | -
FMN Adenylyltransferase | ATP + FMN + H+ → FAD + Diphosphate | cytosol | 2.7.7.2 | 1158676.3.938_17_19.peg | -
FMN reductase | FMN + H+ + NADH → Reduced FMN + NAD+ | cytosol | 1.5.1.29 | WP_002365529.1 or WP_002365723.1 | -

Genes: WP_002372189.1, UOA_RS15985, 1158676.3.938_17_19.peg, WP_002365529.1, WP_002365723.1, UOA_RS10820, WP_002362545.1, WP_002357079.1, WP_002356484.1, UOA_RS13150, WP_002386325.1, UOA_RS16735

Subsystem: Vitamin B2 metabolism